A KEGG organism pathway
Organism: Sphingopyxis sp. 113P3 (Prokaryotes > Bacteria > Alphaproteobacteria > Sphingopyxis)
The steps and any description are KEGG's general ones. This genome's genes are matched to them by orthology.

Genes:
  LH20_11310: 5-formyltetrahydrofolate cyclo-ligase [K01934; EC 6.3.3.2]
  LH20_18270: diacylglycerol kinase [K00287; EC 1.5.1.3]
  glyA (LH20_07540): serine hydroxymethyltransferase [K00600; EC 2.1.2.1]
  LH20_11270: thymidylate synthase [K00560; EC 2.1.1.45]
  LH20_15725: 5-methyltetrahydrofolate--homocysteine methyltransferase [K00548; EC 2.1.1.13]
  LH20_15735: 5-methyltetrahydrofolate--homocysteine methyltransferase [K00548; EC 2.1.1.13]

The pathway described above: Folate transport and metabolism - Sphingopyxis sp. 113P3
KEGG pathway sphp04981
Class: Organismal Systems > Digestive system
